# Microbial metabolism in diverse environments - Agrobacterium radiobacter
KEGG pathway arai01120
Organism: Agrobacterium radiobacter (Prokaryotes > Bacteria > Alphaproteobacteria > Agrobacterium)
The steps and any description are KEGG's general ones. This genome's genes are matched to them by orthology.
Only part of this genome's gene assignments is listed here.
Class: Pathway map

## Pentose phosphate pathway, oxidative phase, glucose-6P => ribulose-5P (module M00006, complete in this genome)
1) beta-D-Glucose 6-phosphate <=> D-Glucono-1,5-lactone 6-phosphate. beta-D-Glucose 6-phosphate + NADP+ <=> D-Glucono-1,5-lactone 6-phosphate + NADPH + H+ (R02736, EC 1.1.1.363, 1.1.1.49). Catalysed by glucose-6-phosphate 1-dehydrogenase: zwf (ACN9MK_01185). Alternatively: beta-D-Glucose 6-phosphate + NAD+ <=> D-Glucono-1,5-lactone 6-phosphate + NADH + H+ (R10907, EC 1.1.1.363). Catalysed by glucose-6-phosphate 1-dehydrogenase: zwf.
2) D-Glucono-1,5-lactone 6-phosphate <=> 6-Phospho-D-gluconate. D-Glucono-1,5-lactone 6-phosphate + H2O <=> 6-Phospho-D-gluconate (R02035, EC 3.1.1.31). Catalysed by 6-phosphogluconolactonase: pgl (ACN9MK_01180).
3) 6-Phospho-D-gluconate <=> D-Ribulose 5-phosphate. 6-Phospho-D-gluconate + NADP+ <=> D-Ribulose 5-phosphate + CO2 + NADPH + H+ (R01528, EC 1.1.1.44). Catalysed by 6-phosphogluconate dehydrogenase: gndA (ACN9MK_06075). Alternatively: 6-Phospho-D-gluconate + NAD+ <=> D-Ribulose 5-phosphate + CO2 + NADH + H+ (R10221, EC 1.1.1.343). Catalysed by 6-phosphogluconate dehydrogenase: gndA.

## Pentose phosphate pathway, non-oxidative phase, fructose-6P => ribose-5P (module M00007, complete in this genome)
1) D-Fructose 6-phosphate + D-Glyceraldehyde 3-phosphate <=> D-Erythrose 4-phosphate + D-Xylulose 5-phosphate (R01067, EC 2.2.1.1). Catalysed by transketolase: ACN9MK_25890.
2) D-Erythrose 4-phosphate + D-Fructose 6-phosphate <=> Sedoheptulose 7-phosphate + D-Glyceraldehyde 3-phosphate. Sedoheptulose 7-phosphate + D-Glyceraldehyde 3-phosphate <=> D-Erythrose 4-phosphate + D-Fructose 6-phosphate (R08575, EC 2.2.1.2). Catalysed by transaldolase: tal (ACN9MK_15650).
3) Sedoheptulose 7-phosphate + D-Glyceraldehyde 3-phosphate <=> D-Ribose 5-phosphate + D-Xylulose 5-phosphate (R01641, EC 2.2.1.1). Catalysed by transketolase: ACN9MK_25890.
4) D-Xylulose 5-phosphate <=> D-Ribulose 5-phosphate. Reaction R01529.
5) D-Ribulose 5-phosphate <=> D-Ribose 5-phosphate. D-Ribose 5-phosphate <=> D-Ribulose 5-phosphate (R01056, EC 5.3.1.6). Catalysed by ribose 5-phosphate isomerase A: rpiA (ACN9MK_06450).

## Entner-Doudoroff pathway, glucose-6P => glyceraldehyde-3P + pyruvate (module M00008, complete in this genome)
1) beta-D-Glucose 6-phosphate <=> D-Glucono-1,5-lactone 6-phosphate. Reaction R02736 (zwf), as in step 1 of module M00006.
2) D-Glucono-1,5-lactone 6-phosphate <=> 6-Phospho-D-gluconate. Reaction R02035 (pgl), as in step 2 of module M00006.
3) 6-Phospho-D-gluconate <=> 2-Dehydro-3-deoxy-6-phospho-D-gluconate. 6-Phospho-D-gluconate <=> 2-Dehydro-3-deoxy-6-phospho-D-gluconate + H2O (R02036, EC 4.2.1.12). Catalysed by phosphogluconate dehydratase: edd (ACN9MK_01175).
4) 2-Dehydro-3-deoxy-6-phospho-D-gluconate <=> D-Glyceraldehyde 3-phosphate + Pyruvate (R05605, EC 4.1.2.14). Catalysed by 2-dehydro-3-deoxyphosphogluconate aldolase / (4S)-4-hydroxy-2-oxoglutarate aldolase: ACN9MK_15500.

## Assimilatory nitrate reduction, nitrate => ammonia (module M00531, complete in this genome)
1) Nitrate <=> Nitrite. Nitrite + Acceptor + H2O <=> Nitrate + Reduced acceptor (R00798, EC 1.7.99.-). Catalysed by assimilatory nitrate reductase catalytic subunit: ACN9MK_19070; nitrate reductase (cytochrome): napA (ACN9MK_16015).
2) Nitrite <=> Ammonia. Ammonia + 3 NAD+ + 2 H2O <=> Nitrite + 3 NADH + 3 H+ (R00787, EC 1.7.1.4). Catalysed by nitrite reductase [NAD(P)H] large subunit: nirB (ACN9MK_19060). Alternatively: Ammonia + 3 NADP+ + 2 H2O <=> Nitrite + 3 NADPH + 3 H+ (R00789, EC 1.7.1.4). Catalysed by nitrite reductase [NAD(P)H] large subunit: nirB.

## Pentose phosphate pathway (Pentose phosphate cycle) (module M00004, partly present)
1) beta-D-Glucose 6-phosphate <=> D-Glucono-1,5-lactone 6-phosphate. Reaction R02736 (zwf), as in step 1 of module M00006. Alternatively: Reaction R10907 (zwf), as in step 1 of module M00006.
2) D-Glucono-1,5-lactone 6-phosphate <=> 6-Phospho-D-gluconate. Reaction R02035 (pgl), as in step 2 of module M00006.
3) 6-Phospho-D-gluconate <=> D-Ribulose 5-phosphate. Reaction R01528 (gndA), as in step 3 of module M00006. Alternatively: Reaction R10221 (gndA), as in step 3 of module M00006.
4) D-Ribulose 5-phosphate <=> D-Xylulose 5-phosphate. Reaction R01529.
5) From the product of step 3: D-Ribulose 5-phosphate <=> D-Ribose 5-phosphate. Reaction R01056 (rpiA), as in step 5 of module M00007.
6) D-Ribose 5-phosphate + D-Xylulose 5-phosphate <=> Sedoheptulose 7-phosphate + D-Glyceraldehyde 3-phosphate. Reaction R01641 (ACN9MK_25890), as in step 3 of module M00007.
7) Sedoheptulose 7-phosphate + D-Glyceraldehyde 3-phosphate <=> D-Erythrose 4-phosphate + D-Fructose 6-phosphate. Reaction R08575 (tal), as in step 2 of module M00007.
8) D-Erythrose 4-phosphate + D-Xylulose 5-phosphate <=> D-Fructose 6-phosphate + D-Glyceraldehyde 3-phosphate. Reaction R01067 (ACN9MK_25890), as in step 1 of module M00007.
9) D-Fructose 6-phosphate <=> alpha-D-Glucose 6-phosphate. alpha-D-Glucose 6-phosphate <=> D-Fructose 6-phosphate (R13199, EC 5.3.1.9). Catalysed by glucose-6-phosphate isomerase: pgi (ACN9MK_00400).
10) alpha-D-Glucose 6-phosphate <=> beta-D-Glucose 6-phosphate (R02739, EC 5.3.1.9). Catalysed by glucose-6-phosphate isomerase: pgi.

## Reductive citrate cycle (Arnon-Buchanan cycle) (module M00173, partly present)
1) Acetyl-CoA <=> Pyruvate. Reaction R01196 or R10866.
2) Pyruvate <=> Phosphoenolpyruvate. ATP + Pyruvate + Orthophosphate <=> AMP + Phosphoenolpyruvate + Diphosphate (R00206, EC 2.7.9.1). Catalysed by pyruvate, orthophosphate dikinase: ppdK (ACN9MK_02200).
3) Phosphoenolpyruvate <=> Oxaloacetate. Reaction R00345.
  Alternative to steps 2-3: Pyruvate <=> Oxaloacetate. ATP + Pyruvate + HCO3- <=> ADP + Orthophosphate + Oxaloacetate (R00344, EC 6.4.1.1). Catalysed by pyruvate carboxylase: pyc (ACN9MK_12055).
4) Oxaloacetate <=> (S)-Malate. (S)-Malate + NAD+ <=> Oxaloacetate + NADH + H+ (R00342, EC 1.1.1.37). Catalysed by malate dehydrogenase: mdh (ACN9MK_11610).
5) (S)-Malate <=> Fumarate. (S)-Malate <=> Fumarate + H2O (R01082, EC 4.2.1.2). Catalysed by fumarate hydratase, class II: fumC (ACN9MK_06465).
6) Fumarate <=> Succinate. Quinone + Succinate <=> Hydroquinone + Fumarate (R02164, EC 1.3.5.1). Catalysed by succinate dehydrogenase flavoprotein subunit: sdhA (ACN9MK_11630); succinate dehydrogenase membrane anchor subunit: sdhD (ACN9MK_11635).
7) Succinate <=> Succinyl-CoA. ATP + Succinate + CoA <=> ADP + Orthophosphate + Succinyl-CoA (R00405, EC 6.2.1.5). Catalysed by succinyl-CoA synthetase alpha subunit: sucD (ACN9MK_11600); succinyl-CoA synthetase beta subunit: sucC (ACN9MK_11605).
8) Succinyl-CoA <=> 2-Oxoglutarate. Reaction R01197.
9) 2-Oxoglutarate <=> Isocitrate. Reaction R00267.
10) Isocitrate <=> cis-Aconitate. Isocitrate <=> cis-Aconitate + H2O (R01900, EC 4.2.1.3). Catalysed by aconitate hydratase A / 2-methylisocitrate dehydratase: acnA (ACN9MK_11840).
11) cis-Aconitate <=> Citrate. Citrate <=> cis-Aconitate + H2O (R01325, EC 4.2.1.3). Catalysed by aconitate hydratase A / 2-methylisocitrate dehydratase: acnA.
12) Citrate <=> (3S)-Citryl-CoA. Reaction R01322.
13) (3S)-Citryl-CoA <=> Oxaloacetate + Acetyl-CoA. Reaction R00354.

## Further reactions
  Acetyl-CoA <=> Malonyl-CoA. ATP + Acetyl-CoA + HCO3- <=> ADP + Orthophosphate + Malonyl-CoA (R00742, EC 6.4.1.2). Catalysed by acetyl-CoA carboxylase, biotin carboxylase subunit: accC (ACN9MK_05185), accC (ACN9MK_19595); acetyl-CoA carboxylase carboxyl transferase subunit beta: accD (ACN9MK_12695); acetyl-CoA carboxylase biotin carboxyl carrier protein: accB (ACN9MK_05190), accB (ACN9MK_19600).
  (R)-Methylmalonyl-CoA <=> Succinyl-CoA (R00833, EC 5.4.99.2). Catalysed by methylmalonyl-CoA mutase: scpA (ACN9MK_20900).
  Catechol <=> 2-Hydroxymuconate semialdehyde. Catechol + Oxygen <=> 2-Hydroxymuconate semialdehyde (R00816, EC 1.13.11.2). Catalysed by catechol 2,3-dioxygenase: ACN9MK_02195, ACN9MK_02690.
  4-Methylcatechol <=> 2-Hydroxy-5-methyl-cis,cis-muconic semialdehyde. 4-Methylcatechol + Oxygen <=> 2-Hydroxy-5-methyl-cis,cis-muconic semialdehyde (R05295, EC 1.13.11.2). Catalysed by catechol 2,3-dioxygenase: ACN9MK_02195, ACN9MK_02690.
  Oxaloacetate + Acetyl-CoA <=> Citrate. Citrate + CoA <=> Acetyl-CoA + H2O + Oxaloacetate (R00351, EC 2.3.3.1). Catalysed by citrate synthase: gltA (ACN9MK_05500).
  2-Oxoglutarate <=> L-Glutamate. L-Glutamate + NADP+ + H2O <=> 2-Oxoglutarate + Ammonia + NADPH + H+ (R00248, EC 1.4.1.13). Catalysed by glutamate synthase (NADPH) small chain: ACN9MK_20035.
  3-Phospho-D-glyceroyl phosphate <=> D-Glyceraldehyde 3-phosphate. D-Glyceraldehyde 3-phosphate + Orthophosphate + NAD+ <=> 3-Phospho-D-glyceroyl phosphate + NADH + H+ (R01061, EC 1.2.1.12). Catalysed by glyceraldehyde 3-phosphate dehydrogenase (phosphorylating): gap (ACN9MK_20280).
  D-Glyceraldehyde 3-phosphate <=> Glycerone phosphate (R01015, EC 5.3.1.1). Catalysed by triosephosphate isomerase (TIM): tpiA (ACN9MK_06485).
  L-2-Aminoadipate 6-semialdehyde <=> L-2-Aminoadipate (R13037). Catalysed by L-aminoadipate-semialdehyde dehydrogenase: ACN9MK_26555.
  Glycine <=> L-Serine. 5,10-Methylenetetrahydrofolate + Glycine + H2O <=> Tetrahydrofolate + L-Serine (R00945, EC 2.1.2.1). Catalysed by glycine hydroxymethyltransferase: glyA (ACN9MK_04420), glyA (ACN9MK_16530).
  2-Phospho-D-glycerate <=> Phosphoenolpyruvate. 2-Phospho-D-glycerate <=> Phosphoenolpyruvate + H2O (R00658, EC 4.2.1.11). Catalysed by enolase 1/2/3: eno (ACN9MK_05530).
  3-Oxoadipyl-CoA <=> Succinyl-CoA. Succinyl-CoA + Acetyl-CoA <=> CoA + 3-Oxoadipyl-CoA (R00829, EC 2.3.1.174). Catalysed by 3-oxoadipyl-CoA thiolase: pcaF (ACN9MK_15225).
  Acetate <=> Acetyl-CoA. ATP + Acetate + CoA <=> AMP + Diphosphate + Acetyl-CoA (R00235, EC 6.2.1.1). Catalysed by acetyl-CoA synthetase: acs (ACN9MK_12145).
  (2R)-3-Sulfolactate <=> 3-Sulfopyruvate. (2R)-3-Sulfolactate + NAD+ <=> 3-Sulfopyruvate + NADH + H+ (R07136, EC 1.1.1.37). Catalysed by malate dehydrogenase: mdh.
  3-Oxopropanoate <=> Acetyl-CoA. 3-Oxopropanoate + CoA + NAD+ <=> Acetyl-CoA + CO2 + NADH + H+ (R00705, EC 1.2.1.18, 1.2.1.27). Catalysed by malonate-semialdehyde dehydrogenase (acetylating) / methylmalonate-semialdehyde dehydrogenase: ACN9MK_13565.
  3-Oxopropanoate <=> Acetyl-CoA. 3-Oxopropanoate + CoA + NADP+ <=> Acetyl-CoA + CO2 + NADPH + H+ (R00706, EC 1.2.1.18). Catalysed by malonate-semialdehyde dehydrogenase (acetylating) / methylmalonate-semialdehyde dehydrogenase: ACN9MK_13565.
  Oxaloacetate <=> Phosphoenolpyruvate. ATP + Oxaloacetate <=> ADP + Phosphoenolpyruvate + CO2 (R00341, EC 4.1.1.49). Catalysed by phosphoenolpyruvate carboxykinase (ATP): ACN9MK_12765.
  Sulfate <=> Adenylyl sulfate. ATP + Sulfate <=> Diphosphate + Adenylyl sulfate (R00529, EC 2.7.7.4). Catalysed by sulfate adenylyltransferase subunit 1: cysN (ACN9MK_02255); sulfate adenylyltransferase subunit 2: cysD (ACN9MK_02260).
  2-Oxo-2,3-dihydrofuran-5-acetate <=> 3-Oxoadipate. 2-Oxo-2,3-dihydrofuran-5-acetate + H2O <=> 3-Oxoadipate (R02991, EC 3.1.1.24). Catalysed by 3-oxoadipate enol-lactonase: pcaD (ACN9MK_15260).
  Nitrite <=> Nitric oxide. Nitric oxide + H2O + Ferricytochrome c <=> Nitrite + Ferrocytochrome c + H+ (R00783, EC 1.7.2.1). Catalysed by nitrite reductase (NO-forming): nirK (ACN9MK_16145).
  Nitrite <=> Nitric oxide. Nitric oxide + H2O + Oxidized azurin <=> Nitrite + Reduced azurin + H+ (R00785, EC 1.7.2.1). Catalysed by nitrite reductase (NO-forming): nirK.
  (Z)-But-2-ene-1,2,3-tricarboxylate <=> (2S,3R)-3-Hydroxybutane-1,2,3-tricarboxylate. (2S,3R)-3-Hydroxybutane-1,2,3-tricarboxylate <=> (Z)-But-2-ene-1,2,3-tricarboxylate + H2O (R04425, EC 4.2.1.99). Catalysed by aconitate hydratase A / 2-methylisocitrate dehydratase: acnA.
  Acetaldehyde <=> Acetate. Acetaldehyde + NADP+ + H2O <=> Acetate + NADPH + H+ (R00711, EC 1.2.1.-). Catalysed by aldehyde dehydrogenase: adh (ACN9MK_09395).
  Glycolate <=> Glyoxylate. Glycolate + Oxygen <=> Glyoxylate + Hydrogen peroxide (R00475, EC 1.1.3.15). Catalysed by glycolate dehydrogenase FAD-binding subunit: glcE (ACN9MK_01490); glycolate dehydrogenase iron-sulfur subunit: glcF (ACN9MK_01495).
  Glycolate <=> Glyoxylate. Glycolate + Acceptor <=> Glyoxylate + Reduced acceptor (R00476, EC 1.1.99.14). Catalysed by glycolate dehydrogenase FAD-binding subunit: glcE; glycolate dehydrogenase iron-sulfur subunit: glcF.
  Pyruvate <=> Phosphoenolpyruvate. ATP + Pyruvate <=> ADP + Phosphoenolpyruvate (R00200, EC 2.7.1.40). Catalysed by pyruvate kinase: pyk (ACN9MK_20135).
  Pyruvate <=> Acetyl-CoA. Pyruvate + CoA + NAD+ <=> Acetyl-CoA + CO2 + NADH + H+ (R00209, EC 1.2.1.104). Catalysed by pyruvate dehydrogenase E1 component subunit alpha: pdhA (ACN9MK_05540); dihydrolipoyl dehydrogenase: lpdA (ACN9MK_05560), lpdA (ACN9MK_11575).
  L-Glutamate <=> L-Glutamine. 2 L-Glutamate + NADP+ <=> L-Glutamine + 2-Oxoglutarate + NADPH + H+ (R00114, EC 1.4.1.13). Catalysed by glutamate synthase (NADPH) small chain: ACN9MK_20035.
  L-Glutamate <=> 2-Oxoglutarate. L-Glutamate + NAD+ + H2O <=> 2-Oxoglutarate + Ammonia + NADH + H+ (R00243, EC 1.4.1.2). Catalysed by glutamate dehydrogenase: ACN9MK_12250.
  2-Oxoglutarate <=> Succinyl-CoA. 2-Oxoglutarate + CoA + NAD+ <=> Succinyl-CoA + CO2 + NADH + H+ (R08549, EC 1.2.1.105). Catalysed by dihydrolipoyl dehydrogenase: lpdA; 2-oxoglutarate dehydrogenase E2 component (dihydrolipoamide succinyltransferase): odhB (ACN9MK_11590).
  L-Glutamate <=> L-Glutamyl-tRNA(Glu). tRNA(Glu) + L-Glutamate + ATP <=> L-Glutamyl-tRNA(Glu) + Diphosphate + AMP (R05578, EC 6.1.1.17). Catalysed by glutamyl-tRNA synthetase: gltX (ACN9MK_15595).
  5-Aminolevulinate <=> Porphobilinogen. 2 5-Aminolevulinate <=> Porphobilinogen + 2 H2O (R00036, EC 4.2.1.24). Catalysed by porphobilinogen synthase: hemB (ACN9MK_04400).
  Porphobilinogen <=> Hydroxymethylbilane. 4 Porphobilinogen + H2O <=> Hydroxymethylbilane + 4 Ammonia (R00084, EC 2.5.1.61). Catalysed by hydroxymethylbilane synthase: hemC (ACN9MK_11675).
  Uroporphyrinogen III <=> Precorrin 2. 2 S-Adenosyl-L-methionine + Uroporphyrinogen III <=> 2 S-Adenosyl-L-homocysteine + Precorrin 2 (R03194, EC 2.1.1.107). Catalysed by uroporphyrin-III C-methyltransferase / precorrin-2 dehydrogenase / sirohydrochlorin ferrochelatase: cysG (ACN9MK_05660), cysG (ACN9MK_19075); uroporphyrin-III C-methyltransferase: cobA (ACN9MK_12395).
  Precorrin 2 <=> Sirohydrochlorin. Precorrin 2 + NAD+ <=> Sirohydrochlorin + NADH + H+ (R03947, EC 1.3.1.76). Catalysed by uroporphyrin-III C-methyltransferase / precorrin-2 dehydrogenase / sirohydrochlorin ferrochelatase: cysG.
  Isocitrate <=> Glyoxylate. Isocitrate <=> Succinate + Glyoxylate (R00479, EC 4.1.3.1). Catalysed by isocitrate/methylisocitrate lyase: aceA (ACN9MK_01220).
  Glycerone phosphate <=> Methylglyoxal. Glycerone phosphate <=> Methylglyoxal + Orthophosphate (R01016, EC 4.2.3.3). Catalysed by methylglyoxal synthase: ACN9MK_13470.
  D-Lysine <=> 6-Amino-2-oxohexanoate. D-Lysine + 2-Oxo acid <=> 6-Amino-2-oxohexanoate + D-Amino acid (R02851, EC 2.6.1.21). Catalysed by D-alanine transaminase: ACN9MK_10955.
  L-Serine <=> O-Acetyl-L-serine. L-Serine + Acetyl-CoA <=> O-Acetyl-L-serine + CoA (R00586, EC 2.3.1.30). Catalysed by serine O-acetyltransferase: cysE (ACN9MK_06260).
  L-Serine <=> 5,10-Methylenetetrahydromethanopterin. L-Serine + 5,6,7,8-Tetrahydromethanopterin <=> 5,10-Methylenetetrahydromethanopterin + Glycine + H2O (R09099, EC 2.1.2.1). Catalysed by glycine hydroxymethyltransferase: glyA.
  2-Phospho-D-glycerate <=> 3-Phospho-D-glycerate (R01518, EC 5.4.2.12). Catalysed by 2,3-bisphosphoglycerate-independent phosphoglycerate mutase: gpmI (ACN9MK_21400).
  alpha-D-Glucose 6-phosphate <=> beta-D-Fructose 6-phosphate (R02740, EC 5.3.1.9). Catalysed by glucose-6-phosphate isomerase: pgi.
  Benzene-1,2,4-triol <=> 2-Maleylacetate. Benzene-1,2,4-triol + Oxygen <=> 2-Maleylacetate (R03891, EC 1.13.11.37). Catalysed by hydroxyquinol 1,2-dioxygenase: graB (ACN9MK_11030).
  Benzene-1,2,4-triol <=> 3-Hydroxy-cis,cis-muconate. Benzene-1,2,4-triol + Oxygen <=> 3-Hydroxy-cis,cis-muconate (R04061, EC 1.13.11.37). Catalysed by hydroxyquinol 1,2-dioxygenase: graB.
  3,4-Dihydroxybenzoate <=> 3-Carboxy-cis,cis-muconate. 3,4-Dihydroxybenzoate + Oxygen <=> 3-Carboxy-cis,cis-muconate (R01631, EC 1.13.11.3). Catalysed by protocatechuate 3,4-dioxygenase, alpha subunit: pcaG (ACN9MK_15275); protocatechuate 3,4-dioxygenase, beta subunit: pcaH (ACN9MK_15270).
  Formate <=> CO2. Formate + NAD+ <=> H+ + CO2 + NADH (R00519, EC 1.17.1.9). Catalysed by formate dehydrogenase major subunit: fdhF (ACN9MK_14480).
  4-Hydroxybenzoate <=> 3,4-Dihydroxybenzoate. 4-Hydroxybenzoate + Oxygen + NADPH + H+ <=> 3,4-Dihydroxybenzoate + NADP+ + H2O (R01298, EC 1.14.13.2). Catalysed by p-hydroxybenzoate 3-monooxygenase: pobA (ACN9MK_15250).
  2,3-Dihydroxytoluene <=> 2-Hydroxy-6-keto-2,4-heptadienoate. 2,3-Dihydroxytoluene + Oxygen <=> 2-Hydroxy-6-keto-2,4-heptadienoate (R04089, EC 1.13.11.2). Catalysed by catechol 2,3-dioxygenase: ACN9MK_02195, ACN9MK_02690.
  Formaldehyde <=> Formate. Formaldehyde + NAD+ + H2O <=> Formate + NADH + H+ (R00604, EC 1.2.1.46). Catalysed by glutathione-independent formaldehyde dehydrogenase: fdhA (ACN9MK_06240).
  S-Formylglutathione <=> Formate. S-Formylglutathione + H2O <=> Formate + Glutathione (R00527, EC 3.1.2.12). Catalysed by S-formylglutathione hydrolase: fghA (ACN9MK_05765).
  2-Dehydro-3-deoxy-D-gluconate <=> (4S)-4,6-Dihydroxy-2,5-dioxohexanoate. 2-Dehydro-3-deoxy-D-gluconate + NAD+ <=> (4S)-4,6-Dihydroxy-2,5-dioxohexanoate + NADH + H+ (R01542, EC 1.1.1.127). Catalysed by 2-dehydro-3-deoxy-D-gluconate 5-dehydrogenase: kduD (ACN9MK_23165).
  5-Hydroxyisourate <=> 5-Hydroxy-2-oxo-4-ureido-2,5-dihydro-1H-imidazole-5-carboxylate. 5-Hydroxyisourate + H2O <=> 5-Hydroxy-2-oxo-4-ureido-2,5-dihydro-1H-imidazole-5-carboxylate (R06601, EC 3.5.2.17). Catalysed by 5-hydroxyisourate hydrolase: uraH (ACN9MK_09905).
  (S)-Allantoin <=> Allantoate. (S)-Allantoin + H2O <=> Allantoate (R02425, EC 3.5.2.5). Catalysed by allantoinase: puuE (ACN9MK_09930).
  Urea <=> HCO3- + Ammonia. Urea + 2 H2O <=> HCO3- + 2 Ammonia (R13420, EC 3.5.1.5). Catalysed by urease subunit alpha: ureC (ACN9MK_10370).
  3'-Phosphoadenylyl sulfate <=> Adenylyl sulfate. 3'-Phosphoadenylyl sulfate + H2O <=> Adenylyl sulfate + Orthophosphate (R00508, EC 3.1.3.7). Catalysed by 3'(2'), 5'-bisphosphate nucleotidase: cysQ (ACN9MK_10510).
  3-Oxoadipate <=> 2-Maleylacetate. 3-Oxoadipate + NAD+ <=> 2-Maleylacetate + NADH + H+ (R02988, EC 1.3.1.32). Catalysed by maleylacetate reductase: graC (ACN9MK_11035).
  3-Oxoadipate <=> 2-Maleylacetate. 3-Oxoadipate + NADP+ <=> 2-Maleylacetate + NADPH + H+ (R02989, EC 1.3.1.32). Catalysed by maleylacetate reductase: graC.
  Thiosulfate <=> Sulfite. Thiosulfate + Cyanide ion <=> Sulfite + Thiocyanate (R01931, EC 2.8.1.1). Catalysed by thiosulfate/3-mercaptopyruvate sulfurtransferase: ACN9MK_21600.
  O-Phospho-L-serine <=> L-Serine. O-Phospho-L-serine + H2O <=> L-Serine + Orthophosphate (R00582, EC 3.1.3.3). Catalysed by phosphoserine phosphatase: serB (ACN9MK_08540).
  Butanoyl-CoA <=> Crotonoyl-CoA. Butanoyl-CoA + FAD <=> FADH2 + Crotonoyl-CoA (R01175, EC 1.3.8.1). Catalysed by butyryl-CoA dehydrogenase: ACN9MK_21380.
  myo-Inositol <=> 2,4,6/3,5-Pentahydroxycyclohexanone. myo-Inositol + NAD+ <=> 2,4,6/3,5-Pentahydroxycyclohexanone + NADH + H+ (R01183, EC 1.1.1.18). Catalysed by myo-inositol 2-dehydrogenase / D-chiro-inositol 1-dehydrogenase: iolG (ACN9MK_18110).
  Pyridoxamine <=> Pyridoxal. Pyridoxamine + H2O + Oxygen <=> Pyridoxal + Ammonia + Hydrogen peroxide (R01710, EC 1.4.3.5). Catalysed by pyridoxamine 5'-phosphate oxidase: pdxH (ACN9MK_01970).
  Pyridoxine <=> Pyridoxal. Pyridoxine + Oxygen <=> Pyridoxal + Hydrogen peroxide (R01711, EC 1.4.3.5). Catalysed by pyridoxamine 5'-phosphate oxidase: pdxH.
  O-Phospho-L-homoserine <=> L-Threonine. O-Phospho-L-homoserine + H2O <=> L-Threonine + Orthophosphate (R01466, EC 4.2.3.1). Catalysed by threonine synthase: thrC (ACN9MK_02110).
  L-Homoserine <=> O-Succinyl-L-homoserine. Succinyl-CoA + L-Homoserine <=> CoA + O-Succinyl-L-homoserine (R01777, EC 2.3.1.46). Catalysed by homoserine O-succinyltransferase/O-acetyltransferase: metA (ACN9MK_12015).
  L-Rhamnose <=> L-Rhamnulose (R02437, EC 5.3.1.14). Catalysed by L-rhamnose isomerase / sugar isomerase: rhaI (ACN9MK_21330).
  N-Succinyl-LL-2,6-diaminoheptanedioate <=> LL-2,6-Diaminoheptanedioate. N-Succinyl-LL-2,6-diaminoheptanedioate + H2O <=> Succinate + LL-2,6-Diaminoheptanedioate (R02734, EC 3.5.1.18). Catalysed by succinyl-diaminopimelate desuccinylase: dapE (ACN9MK_00230).
  LL-2,6-Diaminoheptanedioate <=> meso-2,6-Diaminoheptanedioate (R02735, EC 5.1.1.7). Catalysed by diaminopimelate epimerase: dapF (ACN9MK_11895).
  meso-2,6-Diaminoheptanedioate <=> L-Lysine. meso-2,6-Diaminoheptanedioate <=> L-Lysine + CO2 (R00451, EC 4.1.1.20). Catalysed by diaminopimelate decarboxylase: lysA (ACN9MK_20795).
  2-Carboxy-2,5-dihydro-5-oxofuran-2-acetate <=> 3-Carboxy-cis,cis-muconate (R03307, EC 5.5.1.2). Catalysed by 3-carboxy-cis,cis-muconate cycloisomerase: ACN9MK_15280.
  2-Carboxy-2,5-dihydro-5-oxofuran-2-acetate <=> 2-Oxo-2,3-dihydrofuran-5-acetate. 2-Carboxy-2,5-dihydro-5-oxofuran-2-acetate <=> 2-Oxo-2,3-dihydrofuran-5-acetate + CO2 (R03470, EC 4.1.1.44). Catalysed by 4-carboxymuconolactone decarboxylase: ACN9MK_02470.
  2-Chloromaleylacetate <=> 2-Maleylacetate. 2-Chloromaleylacetate + NADH <=> 2-Maleylacetate + NAD+ + Cl- (R05355, EC 1.3.1.32). Catalysed by maleylacetate reductase: graC.
  2,3,4,5-Tetrahydrodipicolinate <=> (2S,4S)-4-Hydroxy-2,3,4,5-tetrahydrodipicolinate. 2,3,4,5-Tetrahydrodipicolinate + NAD+ + H2O <=> (2S,4S)-4-Hydroxy-2,3,4,5-tetrahydrodipicolinate + NADH + H+ (R04198, EC 1.17.1.8). Catalysed by 4-hydroxy-tetrahydrodipicolinate reductase: dapB (ACN9MK_13460).
  2,3,4,5-Tetrahydrodipicolinate <=> (2S,4S)-4-Hydroxy-2,3,4,5-tetrahydrodipicolinate. 2,3,4,5-Tetrahydrodipicolinate + NADP+ + H2O <=> (2S,4S)-4-Hydroxy-2,3,4,5-tetrahydrodipicolinate + NADPH + H+ (R04199, EC 1.17.1.8). Catalysed by 4-hydroxy-tetrahydrodipicolinate reductase: dapB.
  Protoanemonin <=> cis-Acetylacrylate. Protoanemonin + H2O <=> cis-Acetylacrylate (R05510, EC 3.1.1.45). Catalysed by carboxymethylenebutenolidase: ACN9MK_01300.
  2-Bromomaleylacetate <=> 2-Maleylacetate. 2-Bromomaleylacetate + NADH + H+ <=> 2-Maleylacetate + NAD+ + Bromide (R07781, EC 1.3.1.32). Catalysed by maleylacetate reductase: graC.
  2,3,4,5-Tetrahydrodipicolinate <=> N-Succinyl-2-L-amino-6-oxoheptanedioate. Succinyl-CoA + 2,3,4,5-Tetrahydrodipicolinate + H2O <=> CoA + N-Succinyl-2-L-amino-6-oxoheptanedioate (R04365, EC 2.3.1.117). Catalysed by 2,3,4,5-tetrahydropyridine-2,6-dicarboxylate N-succinyltransferase: dapD (ACN9MK_00235).
  cis-4-Carboxymethylenebut-2-en-4-olide <=> 2-Maleylacetate. cis-4-Carboxymethylenebut-2-en-4-olide + H2O <=> 2-Maleylacetate (R03893, EC 3.1.1.45). Catalysed by carboxymethylenebutenolidase: ACN9MK_01300.
  3-Sulfocatechol <=> 2-Hydroxymuconate. 3-Sulfocatechol + Oxygen + H2O <=> 2-Hydroxymuconate + Sulfite (R07795, EC 1.13.11.2). Catalysed by catechol 2,3-dioxygenase: ACN9MK_02195, ACN9MK_02690.
  3-Vinylcatechol <=> 2-Hydroxy-6-oxoocta-2,4,7-trienoate. 3-Vinylcatechol + Oxygen <=> 2-Hydroxy-6-oxoocta-2,4,7-trienoate (R05404, EC 1.13.11.2). Catalysed by catechol 2,3-dioxygenase: ACN9MK_02195, ACN9MK_02690.
  4-Chlorocatechol <=> 5-Chloro-2-hydroxymuconic semialdehyde. 4-Chlorocatechol + Oxygen <=> 5-Chloro-2-hydroxymuconic semialdehyde (R05406, EC 1.13.11.2). Catalysed by catechol 2,3-dioxygenase: ACN9MK_02195, ACN9MK_02690.
  cis-2-Chloro-4-carboxymethylenebut-2-en-1,4-olide <=> 2-Chloromaleylacetate. cis-2-Chloro-4-carboxymethylenebut-2-en-1,4-olide + H2O <=> 2-Chloromaleylacetate (R05511, EC 3.1.1.45). Catalysed by carboxymethylenebutenolidase: ACN9MK_01300.
  trans-4-Carboxymethylenebut-2-en-4-olide <=> 2-Maleylacetate. trans-4-Carboxymethylenebut-2-en-4-olide + H2O <=> 2-Maleylacetate (R06838, EC 3.1.1.45). Catalysed by carboxymethylenebutenolidase: ACN9MK_01300.
  2,5-Dichloro-carboxymethylenebut-2-en-4-olide <=> 2,5-Dichloro-4-oxohex-2-enedioate. 2,5-Dichloro-carboxymethylenebut-2-en-4-olide + H2O <=> 2,5-Dichloro-4-oxohex-2-enedioate (R06835, EC 3.1.1.45). Catalysed by carboxymethylenebutenolidase: ACN9MK_01300.
  2,5-Dichloro-4-oxohex-2-enedioate <=> 2-Chloro-3-oxoadipate. 2,5-Dichloro-4-oxohex-2-enedioate + 2 NADH + 2 H+ <=> 2-Chloro-3-oxoadipate + Hydrochloric acid + 2 NAD+ (R06848, EC 1.3.1.32). Catalysed by maleylacetate reductase: graC.
  5-Fluoromuconolactone <=> 2-Maleylacetate. 5-Fluoromuconolactone + H2O <=> 2-Maleylacetate + Hydrofluoric acid (R08120, EC 3.1.1.45). Catalysed by carboxymethylenebutenolidase: ACN9MK_01300.
  4-Fluoromuconolactone <=> 2-Maleylacetate. 4-Fluoromuconolactone + H2O <=> 2-Maleylacetate + Hydrofluoric acid (R08121, EC 3.1.1.45). Catalysed by carboxymethylenebutenolidase: ACN9MK_01300.
  2,3,5-Trichlorodienelactone <=> 2,3,5-Trichloromaleylacetate. 2,3,5-Trichlorodienelactone + H2O <=> 2,3,5-Trichloromaleylacetate (R09136, EC 3.1.1.45). Catalysed by carboxymethylenebutenolidase: ACN9MK_01300.
  2,3,5-Trichloromaleylacetate <=> 2,4-Dichloro-3-oxoadipate. 2,3,5-Trichloromaleylacetate + 2 NADH + 2 H+ <=> 2,4-Dichloro-3-oxoadipate + 2 NAD+ + Hydrochloric acid (R09137, EC 1.3.1.32). Catalysed by maleylacetate reductase: graC.
  2,3,5-Trichloromaleylacetate <=> 2,4-Dichloro-3-oxoadipate. 2,3,5-Trichloromaleylacetate + 2 NADPH + 2 H+ <=> 2,4-Dichloro-3-oxoadipate + 2 NADP+ + Hydrochloric acid (R09138, EC 1.3.1.32). Catalysed by maleylacetate reductase: graC.
  3-Chloro-2-methyldienelactone <=> 3-Chloro-2-methylmaleylacetate. 3-Chloro-2-methyldienelactone + H2O <=> 3-Chloro-2-methylmaleylacetate (R09220, EC 3.1.1.45). Catalysed by carboxymethylenebutenolidase: ACN9MK_01300.
  2-Chloro-5-methyl-cis-dienelactone <=> 2-Chloro-5-methylmaleylacetate. 2-Chloro-5-methyl-cis-dienelactone + H2O <=> 2-Chloro-5-methylmaleylacetate (R09222, EC 3.1.1.45). Catalysed by carboxymethylenebutenolidase: ACN9MK_01300.
  2-Chloro-5-methylmaleylacetate <=> 5-Methylmaleylacetate. 2-Chloro-5-methylmaleylacetate + NADH + H+ <=> 5-Methylmaleylacetate + NAD+ + Hydrochloric acid (R09223, EC 1.3.1.32). Catalysed by maleylacetate reductase: graC.
  5-Methylmaleylacetate <=> 2-Methyl-3-oxoadipate. 5-Methylmaleylacetate + NADH + H+ <=> 2-Methyl-3-oxoadipate + NAD+ (R09224, EC 1.3.1.32). Catalysed by maleylacetate reductase: graC.
  1D-chiro-Inositol <=> 1-Keto-D-chiro-inositol. 1D-chiro-Inositol + NAD+ <=> 1-Keto-D-chiro-inositol + NADH + H+ (R09951, EC 1.1.1.369). Catalysed by myo-inositol 2-dehydrogenase / D-chiro-inositol 1-dehydrogenase: iolG.
  Resorcinol <=> Benzene-1,2,4-triol. Resorcinol + FADH2 + Oxygen <=> Benzene-1,2,4-triol + FAD + H2O (R11348, EC 1.14.14.27). Catalysed by resorcinol 4-hydroxylase (FADH2): graA (ACN9MK_11045); resorcinol 4-hydroxylase (FADH2) reductase component: graD (ACN9MK_11050).

## Modules complete in this genome
  Pentose phosphate pathway, oxidative phase, glucose-6P => ribulose-5P (M00006)
  Pentose phosphate pathway, non-oxidative phase, fructose-6P => ribose-5P (M00007)
  Entner-Doudoroff pathway, glucose-6P => glyceraldehyde-3P + pyruvate (M00008)
  Assimilatory nitrate reduction, nitrate => ammonia (M00531)
